# Pyruvate metabolism - Helicobacter pylori 2017
KEGG pathway hpq00620
Organism: Helicobacter pylori 2017 (Prokaryotes > Bacteria > Campylobacterota > Helicobacter)
The steps and any description are KEGG's general ones. This genome's genes are matched to them by orthology.
Only part of this genome's gene assignments is listed here.
Class: Metabolism > Carbohydrate metabolism

[Phosphate acetyltransferase-acetate kinase pathway, acetyl-CoA => acetate (module M00579, complete in this genome)]
1) Acetyl-CoA <=> Acetyl phosphate. Acetyl-CoA + Orthophosphate <=> CoA + Acetyl phosphate (R00230, EC 2.3.1.8). Catalysed by phosphate acetyltransferase: hp2017_0888.
2) Acetyl phosphate <=> Acetate. ATP + Acetate <=> ADP + Acetyl phosphate (R00315, EC 2.7.2.1). Catalysed by acetate kinase: ackA (hp2017_0887).

[Further reactions]
Pyruvate <=> Acetyl-CoA. 2 Reduced ferredoxin + Acetyl-CoA + CO2 + 2 H+ <=> 2 Oxidized ferredoxin + Pyruvate + CoA (R01196, EC 1.2.7.11). Catalysed by 2-oxoglutarate/2-oxoacid ferredoxin oxidoreductase subunit alpha: oorA (hp2017_0577); 2-oxoglutarate/2-oxoacid ferredoxin oxidoreductase subunit beta: oorB (hp2017_0578).
Pyruvate <=> Acetyl-CoA. Pyruvate + CoA + Oxidized flavodoxin <=> Acetyl-CoA + CO2 + Reduced flavodoxin (R10866, EC 1.2.8.1). Catalysed by pyruvate synthase (flavodoxin) subunit A: hp2017_1062; pyruvate synthase (flavodoxin) subunit B: hp2017_1063; pyruvate synthase (flavodoxin) subunit C: hp2017_1060; pyruvate synthase (flavodoxin) subunit D: hp2017_1061.
Pyruvate <=> Phosphoenolpyruvate. ATP + Pyruvate + H2O <=> AMP + Phosphoenolpyruvate + Orthophosphate (R00199, EC 2.7.9.2). Catalysed by pyruvate, water dikinase: ppsA (hp2017_0126).
Acetyl-CoA => Acetoacetyl-CoA. 2 Acetyl-CoA <=> CoA + Acetoacetyl-CoA (R00238, EC 2.3.1.9). Catalysed by acetyl-CoA C-acetyltransferase: hp2017_0684.
Acetyl-CoA => Malonyl-CoA. ATP + Acetyl-CoA + HCO3- <=> ADP + Orthophosphate + Malonyl-CoA (R00742, EC 6.4.1.2). Catalysed by acetyl-CoA carboxylase, biotin carboxylase subunit: accC (hp2017_1037); acetyl-CoA carboxylase carboxyl transferase subunit alpha: accA (hp2017_0541); acetyl-CoA carboxylase carboxyl transferase subunit beta: accD (hp2017_0934); acetyl-CoA carboxylase biotin carboxyl carrier protein: accB (hp2017_1036).
(R)-Lactate => Pyruvate. (R)-Lactate + Acceptor <=> Pyruvate + Reduced acceptor (R00297, EC 1.1.99.6). Catalysed by D-lactate dehydrogenase: dld (hp2017_1176).
(S)-Malate <=> Fumarate. (S)-Malate <=> Fumarate + H2O (R01082, EC 4.2.1.2). Catalysed by fumarate hydratase, class II: fumC (hp2017_1284).
Fumarate => Succinate. Quinone + Succinate <=> Hydroquinone + Fumarate (R02164, EC 1.3.5.1). Catalysed by succinate dehydrogenase flavoprotein subunit: frdA (hp2017_0196); succinate dehydrogenase iron-sulfur subunit: frdB (hp2017_0195); succinate dehydrogenase subunit C: frdC (hp2017_0197).
(S)-Malate <=> Oxaloacetate. (S)-Malate + FAD <=> Oxaloacetate + FADH2 (R01257, EC 1.1.5.4). Catalysed by malate dehydrogenase (quinone): hp2017_0092.
Ethanol <=> Acetaldehyde. Ethanol + NADP+ <=> Acetaldehyde + NADPH + H+ (R00746, EC 1.1.1.2). Catalysed by alcohol dehydrogenase (NADP+): hp2017_1055, hp2017_1471.
(R)-S-Lactoylglutathione => (R)-Lactate. (R)-S-Lactoylglutathione + H2O <=> Glutathione + (R)-Lactate (R01736, EC 3.1.2.6). Catalysed by hydroxyacylglutathione hydrolase: hp2017_0794.

[Modules complete in this genome]
Phosphate acetyltransferase-acetate kinase pathway, acetyl-CoA => acetate (M00579)
Pyruvate oxidation, pyruvate => acetyl-CoA (M00307)
